filtered-Reactions.tbl (DriesClose/Validation-PaRMMoSaHN): salicin biosynthesis
Organism: an organism or community that the file does not name
6 reactions and 1 gene.

1. 4-hydroxybenzaldehyde:NAD+ oxidoreductase (rxn00957_c0), EC 1.2.1.28
   H2O + NAD + p-Hydroxybenzaldehyde <=> 2 H+ + NADH + 4-Hydroxybenzoate  (cytosol)

2. Benzaldehyde:NAD+ oxidoreductase (rxn01032_c0), EC 1.2.1.28
   H2O + NAD + Benzaldehyde <=> 2 H+ + NADH + Benzoate  (cytosol)
   Genes: BCPNCO_19415

3. p-Methylbenzaldehyde:NADP+ oxidoreductase (rxn03601_c0), EC 1.2.1.7
   H2O + NADP + p-Tolualdehyde <=> 2 H+ + NADPH + Toluate  (cytosol)
   Genes: BCPNCO_19415

4. rxn03934 (rxn03934_c0), EC 1.2.1.7
   H2O + NADP + o-Tolualdehyde <=> 2 H+ + NADPH + o-Toluate  (cytosol)
   Genes: BCPNCO_19415

5. rxn03935 (rxn03935_c0), EC 1.2.1.7
   H2O + NADP + m-Tolualdehyde <=> 2 H+ + NADPH + m-toluate  (cytosol)
   Genes: BCPNCO_19415

6. 3-hydroxybenzaldehyde:NAD+ oxidoreductase (rxn07482_c0), EC 1.2.1.28
   H2O + NAD + 3-Hydroxybenzaldehyde <=> 2 H+ + NADH + 3-Hydroxybenzoate  (cytosol)